# Cardiolipin Biosynthesis CL(16:1(9Z)/18:0/18:3(9Z,12Z,15Z)/20:4(5Z,8Z,11Z,14Z)) (SMP0084063, PW085081)

Organism: Caenorhabditis elegans
Category: Metabolic

## Description
Cardiolipin (CL) is an important component of the inner mitochondrial membrane where it constitutes about 20% of the total lipid composition. It is essential for the optimal function of numerous enzymes that are involved in mitochondrial energy metabolism (Wikipedia). Cardiolipin biosynthesis occurs mainly in the mitochondria, but there also exists an alternative synthesis route for CDP-diacylglycerol that takes place in the endoplasmic reticulum. This second route may supplement this pathway. All membrane-localized enzymes are coloured dark green in the image. First, dihydroxyacetone phosphate (or glycerone phosphate) from glycolysis is used by the cytosolic enzyme glycerol-3-phosphate dehydrogenase [NAD(+)] to synthesize sn-glycerol 3-phosphate. Second, the mitochondrial outer membrane enzyme glycerol-3-phosphate acyltransferase esterifies an acyl-group to the sn-1 position of sn-glycerol 3-phosphate to form 1-acyl-sn-glycerol 3-phosphate (lysophosphatidic acid or LPA). Third, the enzyme 1-acyl-sn-glycerol-3-phosphate acyltransferase converts LPA into phosphatidic acid (PA or 1,2-diacyl-sn-glycerol 3-phosphate) by esterifying an acyl-group to the sn-2 position of the glycerol backbone. PA is then transferred to the inner mitochondrial membrane to continue cardiolipin synthesis. Fourth, magnesium-dependent phosphatidate cytidylyltransferase catalyzes the conversion of PA into CDP-diacylglycerol. Fifth, CDP-diacylglycerol--glycerol-3-phosphate 3-phosphatidyltransferase synthesizes phosphatidylglycerophosphate (PGP). Sixth, phosphatidylglycerophosphatase and protein-tyrosine phosphatase dephosphorylates PGP to form phosphatidylglycerol (PG). Last, cardiolipin synthase catalyzes the synthesis of cardiolipin by transferring a phosphatidyl group from a second CDP-diacylglycerol to PG.

## Reactions and transport
1. NADH + Dihydroxyacetone phosphate + Hydrogen Ion => NAD + Glycerol 3-phosphate; enzyme: Glycerol-3-phosphate dehydrogenase [NAD(+)], cytoplasmic (gpdh-2)
2. Palmitoleyl-CoA + Glycerol 3-phosphate => Coenzyme A + LPA(16:1(9Z)/0:0); enzyme: Probable glycerol-3-phosphate acyltransferase, mitochondrial (acl-6)
3. Stearoyl-CoA + LPA(16:1(9Z)/0:0) => Coenzyme A + PA(16:1(9Z)/18:0); enzyme: Putative 1-acyl-sn-glycerol-3-phosphate acyltransferase acl-1 (acl-1)
4. Transport: PA(16:1(9Z)/18:0) [Mitochondrial Outer Membrane] => PA(16:1(9Z)/18:0) [Mitochondrial Inner Membrane]
5. PA(16:1(9Z)/18:0) + Cytidine triphosphate => Pyrophosphate + CDP-DG(16:1(9Z)/18:0); enzyme: Phosphatidate cytidylyltransferase (cdgs-1); EC 2.7.7.41
6. CDP-DG(16:1(9Z)/18:0) + Glycerol 3-phosphate => PGP(16:1(9Z)/18:0) + Cytidine monophosphate; enzyme: CDP-diacylglycerol--glycerol-3-phosphate 3-phosphatidyltransferase (pgs-1); EC 2.7.8.5
7. PGP(16:1(9Z)/18:0) + Water => PG(16:1(9Z)/18:0) + Phosphate; enzyme: Uncharacterized protein (F13D11.3)
8. CDP-DG(18:3(9Z,12Z,15Z)/20:4(5Z,8Z,11Z,14Z)) + PG(16:1(9Z)/18:0) => Cytidine monophosphate + CL(16:1(9Z)/18:0/18:3(9Z,12Z,15Z)/20:4(5Z,8Z,11Z,14Z)); enzyme: Probable cardiolipin synthase (CMP-forming) (crls-1)

## Linked pathways
Glycolysis via Dihydroxyacetone phosphate

## Proteins
Probable glycerol-3-phosphate dehydrogenase 2 (gpdh-2, P34517); Probable cardiolipin synthase (CMP-forming) (crls-1, O01916); Uncharacterized protein (F13D11.3, Q19388); CDP-diacylglycerol--glycerol-3-phosphate 3-phosphatidyltransferase (pgs-1, Q9BL79); Phosphatidate cytidylyltransferase (cdgs-1, P53439); Putative 1-acyl-sn-glycerol-3-phosphate acyltransferase acl-1 (acl-1, Q93841); Probable glycerol-3-phosphate acyltransferase, mitochondrial (acl-6, Q22949)

## Metabolites
CDP-DG(16:1(9Z)/18:0); CDP-DG(18:3(9Z,12Z,15Z)/20:4(5Z,8Z,11Z,14Z)); CL(16:1(9Z)/18:0/18:3(9Z,12Z,15Z)/20:4(5Z,8Z,11Z,14Z)); Coenzyme A; Cytidine monophosphate; Cytidine triphosphate; Dihydroxyacetone phosphate; Glycerol 3-phosphate; Hydrogen Ion; LPA(16:1(9Z)/0:0); NAD; NADH; PA(16:1(9Z)/18:0); PG(16:1(9Z)/18:0); PGP(16:1(9Z)/18:0); Palmitoleyl-CoA; Phosphate; Pyrophosphate; Stearoyl-CoA; Water